De Novo Triacylglycerol Biosynthesis TG(16:1(9Z)/22:1(13Z)/24:1(15Z)) (SMP0074518, PW075534)

Organism: Bos taurus
Category: Metabolic
Propagated by homology from PW022284

Description
A triglyceride (TG, triacylglycerol, TAG, or triacylglyceride) is an ester derived from glycerol and three fatty acids. Triglycerides are the main constituents of body fat in humans and other animals, as well as vegetable fat. They are also present in the blood to enable the bidirectional transference of adipose fat and blood glucose from the liver, and are a major component of human skin oils (Wikipedia). De novo biosynthesis of triglycerides is also known as the phosphatidic acid pathway, and it is mainly associated with the liver and adipose tissue. All membrane-localized enzymes are coloured dark green in the image. First, dihydroxyacetone phosphate (or glycerone phosphate) from glycolysis is used by the cytosolic enzyme glycerol-3-phosphate dehydrogenase [NAD(+)] to synthesize sn-glycerol 3-phosphate. Second, the mitochondrial outer membrane enzyme glycerol-3-phosphate acyltransferase esterifies an acyl-group to the sn-1 position of sn-glycerol 3-phosphate to form 1-acyl-sn-glycerol 3-phosphate (lysophosphatidic acid or LPA). The next three steps are localized to the endoplasmic reticulum membrane. The enzyme 1-acyl-sn-glycerol-3-phosphate acyltransferase converts LPA into phosphatidic acid (1,2-diacyl-sn-glycerol 3-phosphate) by esterifying an acyl-group to the sn-2 position of the glycerol backbone. Next, magnesium-dependent phosphatidate phosphatase catalyzes the conversion of phosphatidic acid into diacylglycerol. Last, the enzyme diacylglycerol O-acyltransferase synthesizes triacylglycerol from diacylglycerol and a fatty acyl-CoA.

Reactions
1. NADH + Dihydroxyacetone phosphate + Hydrogen Ion => NAD + Glycerol 3-phosphate; enzyme: Glycerol-3-phosphate dehydrogenase [NAD(+)], cytoplasmic (GPD1)
2. Palmitoleyl-CoA + Glycerol 3-phosphate => Coenzyme A + LPA(16:1(9Z)/0:0); enzyme: Dihydroxyacetone phosphate acyltransferase (GNPAT)
3. Transport: LPA(16:1(9Z)/0:0) [Mitochondrial Outer Membrane] => LPA(16:1(9Z)/0:0) [Endoplasmic Reticulum Membrane]
4. LPA(16:1(9Z)/0:0) + Erucoyl-CoA => Coenzyme A + PA(16:1(9Z)/22:1(13Z)); enzyme: 1-acyl-sn-glycerol-3-phosphate acyltransferase alpha (AGPAT1)
5. Water + PA(16:1(9Z)/22:1(13Z)) => DG(16:1(9Z)/22:1(13Z)/0:0) + Phosphate; enzyme: Lipin 1 (LPIN1)
6. Nervonoyl-CoA + DG(16:1(9Z)/22:1(13Z)/0:0) => Coenzyme A + TG(16:1(9Z)/22:1(13Z)/24:1(15Z)); enzyme: Diacylglycerol O-acyltransferase 1 (DGAT1)

Linked pathways
Glycolysis via Dihydroxyacetone phosphate

Proteins
Glycerol-3-phosphate dehydrogenase [NAD(+)], cytoplasmic (GPD1, Q5EA88); Dihydroxyacetone phosphate acyltransferase (GNPAT, A4IF87); Lipin 1 (LPIN1, E1BPE8); Diacylglycerol O-acyltransferase 1 (DGAT1, Q8MK44); 1-acyl-sn-glycerol-3-phosphate acyltransferase alpha (AGPAT1, Q95JH2)

Metabolites
Coenzyme A; DG(16:1(9Z)/22:1(13Z)/0:0); Dihydroxyacetone phosphate; Erucoyl-CoA; Glycerol 3-phosphate; Hydrogen Ion; LPA(16:1(9Z)/0:0); NAD; NADH; Nervonoyl-CoA; PA(16:1(9Z)/22:1(13Z)); Palmitoleyl-CoA; Phosphate; TG(16:1(9Z)/22:1(13Z)/24:1(15Z)); Water

References
PMID 8944226